workspaceWorkingMsiModel25Aug (franciscozorrilla/Chalmers-iGEM2018): Glycerolipid metabolism (part 1 of 3)
Organism: an organism or community that the file does not name
253 reactions and 37 genes.

- 2-methylbutanal + H+ + NADPH → 2-methylbutanol + NADP(+) in the system. aldehyde dehydrogenase (2-methylbutanol, NADP) (EC 1.1.1.-, 1.1.1.2), encoded by KQC41035.1 or KQC42065.1 or KQC44632.1 or KQC45188.1 or KQC45555.1. Reaction included by getModelFromHomology
- acetaldehyde + H2O + NADP(+) → acetate + 2 H+ + NADPH in the system. aldehyde dehydrogenase (acetaldehyde, NADP) (EC 1.2.1.4, 1.2.1.5), encoded by KQC40567.1 or KQC40810.1 or KQC41919.1 or KQC41920.1 or KQC44387.1. Reaction included by getModelFromHomology
- H2O + indol-3-ylacetaldehyde + NADP(+) → 2 H+ + indole-3-acetate + NADPH in the system. aldehyde dehydrogenase (indole-3-acetaldehyde, NADP) (EC 1.2.1.4, 1.2.1.5), encoded by KQC40567.1 or KQC40810.1 or KQC41919.1 or KQC41920.1 or KQC44387.1. Reaction included by getModelFromHomology
- glycerol + NADP(+) → glycerone + H+ + NADPH in the system. glycerol dehydrogenase (NADP-dependent) (EC 1.1.1.156), encoded by KQC41035.1 or KQC42888.1 or KQC44632.1 or KQC45555.1. Reaction included by getModelFromHomology
- ATP + glycerone → ADP + dihydroxyacetone phosphate + H+ in the system. dihydroxyacetone kinase (EC 2.7.1.28, 2.7.1.29), encoded by KQC41704.1 or KQC43163.1. Reaction included by getModelFromHomology
- dihydroxyacetone phosphate + palmitoyl-CoA → CoA + acylglycerone phosphate (16:0) in the system. dihydroxyacetone phosphate acyltransferase (16:0), ER membrane (EC 2.3.1.15, 2.3.1.42), encoded by KQC42568.1 or KQC45408.1 or KQC45409.1. Reaction included by getModelFromHomology
- dihydroxyacetone phosphate + palmitoleoyl-CoA(4-) → CoA + acylglycerone phosphate (16:1) in the system. dihydroxyacetone phosphate acyltransferase (16:1), ER membrane (EC 2.3.1.15, 2.3.1.42), encoded by KQC42568.1 or KQC45408.1 or KQC45409.1. Reaction included by getModelFromHomology
- dihydroxyacetone phosphate + stearoyl-CoA → CoA + acylglycerone phosphate (18:0) in the system. dihydroxyacetone phosphate acyltransferase (18:0), ER membrane (EC 2.3.1.15, 2.3.1.42), encoded by KQC42568.1 or KQC45408.1. Reaction included by getModelFromHomology
- dihydroxyacetone phosphate + oleoyl-CoA → CoA + acylglycerone phosphate (18:1) in the system. dihydroxyacetone phosphate acyltransferase (18:1), ER membrane (EC 2.3.1.15, 2.3.1.42), encoded by KQC42568.1 or KQC45408.1. Reaction included by getModelFromHomology
- H+ + NADPH + phenylacetaldehyde → 2-phenylethanol + NADP(+) in the system. aldehyde dehydrogenase (2-phenylethanol, NADP) (EC 1.1.1.2), encoded by KQC42065.1 or KQC45188.1. Reaction included by getModelFromHomology
- acetaldehyde + H2O + NAD → acetate + 2 H+ + NADH in the system. aldehyde dehydrogenase (acetylaldehyde, NAD) (EC 1.2.1.5), encoded by KQC40567.1 or KQC40810.1 or KQC41919.1 or KQC41920.1 or KQC44387.1. Reaction included by getModelFromHomology
- H2O + indol-3-ylacetaldehyde + NAD → 2 H+ + indole-3-acetate + NADH in the system. aldehyde dehydrogenase (indole-3-acetaldehyde, NAD) (EC 1.2.1.5), encoded by KQC40567.1 or KQC40810.1 or KQC41919.1 or KQC41920.1 or KQC44387.1. Reaction included by getModelFromHomology
- 3-methylbutanal + H+ + NADPH → isoamylol + NADP(+) in the system. aldehyde dehydrogenase (isoamyl alcohol, NADP) (EC 1.1.1.2), encoded by KQC42065.1 or KQC45188.1. Reaction included by getModelFromHomology
- H+ + isobutyraldehyde + NADPH → isobutanol + NADP(+) in the system. aldehyde dehydrogenase (isobutyl alcohol, NADP) (EC 1.1.1.2), encoded by KQC42065.1 or KQC45188.1. Reaction included by getModelFromHomology
- 4-aminobutanal + H2O + NAD → gamma-aminobutyrate + 2 H+ + NADH in the system. Aminobutyraldehyde dehydrogenase (EC 1.2.1.5), encoded by KQC40567.1 or KQC40810.1 or KQC41919.1 or KQC41920.1 or KQC44387.1. Reaction included by getModelFromHomology
- H2O + 1,2-diacylglycerol 3-diphosphate (1-16:0, 2-16:1) → H+ + phosphate + phosphatidate (1-16:0, 2-16:1) in the system. DGPP phosphatase (1-16:0, 2-16:1), vacuolar membrane (EC 3.1.3.-, 3.1.3.4, 3.1.3.81), encoded by KQC44507.1 or KQC44708.1. Reaction included by getModelFromHomology
- H2O + phosphatidate (1-16:0, 2-16:1) → phosphate + diglyceride (1-16:0, 2-16:1) in the system. PA phosphatase (1-16:0, 2-16:1), ER membrane (EC 3.1.3.-, 3.1.3.4, 3.1.3.81), encoded by KQC41915.1 or KQC44507.1 or KQC44708.1. Reaction included by getModelFromHomology
- palmitoyl-CoA + diglyceride (1-16:0, 2-16:1) → CoA + triglyceride (1-16:0, 2-16:1, 3-16:0) in the system. diacylglycerol acyltransferase (1-16:0, 2-16:1, 3-16:0), ER membrane (EC 2.3.1.20, 2.3.1.22, 2.3.1.26), encoded by KQC40924.1 or KQC41335.1 or KQC45231.1. Reaction included by getModelFromHomology
- H2O + triglyceride (1-16:0, 2-16:1, 3-16:0) → H+ + palmitate + diglyceride (1-16:0, 2-16:1) in the system. TAG lipase (1-16:0, 2-16:1, 3-16:0), lipid particle (EC 3.1.1.-, 3.1.1.3), encoded by KQC41069.1 or KQC42058.1 or KQC42546.1 or KQC45218.1 or KQC45605.1. Reaction included by getModelFromHomology
- palmitoleoyl-CoA(4-) + diglyceride (1-16:0, 2-16:1) → CoA + triglyceride (1-16:0, 2-16:1, 3-16:1) in the system. diacylglycerol acyltransferase (1-16:0, 2-16:1, 3-16:1), ER membrane (EC 2.3.1.20, 2.3.1.22, 2.3.1.26), encoded by KQC40924.1 or KQC41335.1 or KQC45231.1. Reaction included by getModelFromHomology
- diglyceride (1-16:0, 2-16:1) + phosphatidylethanolamine (1-16:0, 2-16:1) ⇌ triglyceride (1-16:0, 2-16:1, 3-16:1) + 1-acylglycerophosphoethanolamine (16:0) in the system. PE (1-16:0, 2-16:1) diacylglycerol (1-16:0, 2-16:1) acyltransferase, ER membrane (EC 2.3.1.158), encoded by KQC41346.1. Reaction included by getModelFromHomology
- diglyceride (1-16:0, 2-16:1) + phosphatidylethanolamine (1-16:1, 2-16:1) ⇌ triglyceride (1-16:0, 2-16:1, 3-16:1) + 1-acylglycerophosphoethanolamine (16:1) in the system. PE (1-16:1, 2-16:1) diacylglycerol (1-16:0, 2-16:1) acyltransferase, ER membrane (EC 2.3.1.158), encoded by KQC41346.1. Reaction included by getModelFromHomology
- diglyceride (1-16:0, 2-16:1) + phosphatidylethanolamine (1-18:0, 2-16:1) ⇌ triglyceride (1-16:0, 2-16:1, 3-16:1) + 1-acylglycerophosphoethanolamine (18:0) in the system. PE (1-18:0, 2-16:1) diacylglycerol (1-16:0, 2-16:1) acyltransferase, ER membrane (EC 2.3.1.158), encoded by KQC41346.1. Reaction included by getModelFromHomology
- diglyceride (1-16:0, 2-16:1) + phosphatidylethanolamine (1-18:1, 2-16:1) ⇌ triglyceride (1-16:0, 2-16:1, 3-16:1) + 1-acylglycerophosphoethanolamine (18:1) in the system. PE (1-18:1, 2-16:1) diacylglycerol (1-16:0, 2-16:1) acyltransferase, ER membrane (EC 2.3.1.158), encoded by KQC41346.1. Reaction included by getModelFromHomology
- diglyceride (1-16:0, 2-16:1) + phosphatidylcholine (1-16:0, 2-16:1) ⇌ triglyceride (1-16:0, 2-16:1, 3-16:1) + 1-acylglycerophosphocholine (16:0) in the system. PC (1-16:0, 2-16:1) diacylglycerol (1-16:0, 2-16:1) acyltransferase, ER membrane (EC 2.3.1.158), encoded by KQC41346.1. Reaction included by getModelFromHomology
- diglyceride (1-16:0, 2-16:1) + phosphatidylcholine (1-16:1, 2-16:1) ⇌ triglyceride (1-16:0, 2-16:1, 3-16:1) + 1-acylglycerophosphocholine (16:1) in the system. PC (1-16:1, 2-16:1) diacylglycerol (1-16:0, 2-16:1) acyltransferase, ER membrane (EC 2.3.1.158), encoded by KQC41346.1. Reaction included by getModelFromHomology
- diglyceride (1-16:0, 2-16:1) + phosphatidylcholine (1-18:0, 2-16:1) ⇌ triglyceride (1-16:0, 2-16:1, 3-16:1) + 1-acylglycerophosphocholine (18:0) in the system. PC (1-18:0, 2-16:1) diacylglycerol (1-16:0, 2-16:1) acyltransferase, ER membrane (EC 2.3.1.158), encoded by KQC41346.1. Reaction included by getModelFromHomology
- diglyceride (1-16:0, 2-16:1) + phosphatidylcholine (1-18:1, 2-16:1) ⇌ triglyceride (1-16:0, 2-16:1, 3-16:1) + 1-acylglycerophosphocholine (18:1) in the system. PC (1-18:1, 2-16:1) diacylglycerol (1-16:0, 2-16:1) acyltransferase, ER membrane (EC 2.3.1.158), encoded by KQC41346.1. Reaction included by getModelFromHomology
- H2O + triglyceride (1-16:0, 2-16:1, 3-16:1) → H+ + palmitoleate + diglyceride (1-16:0, 2-16:1) in the system. TAG lipase (1-16:0, 2-16:1, 3-16:1), lipid particle (EC 3.1.1.-, 3.1.1.3), encoded by KQC41069.1 or KQC42058.1 or KQC42546.1 or KQC45605.1. Reaction included by getModelFromHomology
- stearoyl-CoA + diglyceride (1-16:0, 2-16:1) → CoA + triglyceride (1-16:0, 2-16:1, 3-18:0) in the system. diacylglycerol acyltransferase (1-16:0, 2-16:1, 3-18:0), ER membrane (EC 2.3.1.20, 2.3.1.22, 2.3.1.26), encoded by KQC40924.1 or KQC41335.1 or KQC45231.1. Reaction included by getModelFromHomology
- H2O + triglyceride (1-16:0, 2-16:1, 3-18:0) → H+ + stearate + diglyceride (1-16:0, 2-16:1) in the system. TAG lipase (1-16:0, 2-16:1, 3-18:0), lipid particle (EC 3.1.1.-, 3.1.1.3), encoded by KQC41069.1 or KQC42058.1 or KQC42546.1 or KQC45605.1. Reaction included by getModelFromHomology
- oleoyl-CoA + diglyceride (1-16:0, 2-16:1) → CoA + triglyceride (1-16:0, 2-16:1, 3-18:1) in the system. diacylglycerol acyltransferase (1-16:0, 2-16:1, 3-18:1), ER membrane (EC 2.3.1.20, 2.3.1.22, 2.3.1.26), encoded by KQC40924.1 or KQC41335.1 or KQC45231.1. Reaction included by getModelFromHomology
- diglyceride (1-16:0, 2-16:1) + phosphatidylethanolamine (1-16:0, 2-18:1) ⇌ triglyceride (1-16:0, 2-16:1, 3-18:1) + 1-acylglycerophosphoethanolamine (16:0) in the system. PE (1-16:0, 2-18:1) diacylglycerol (1-16:0, 2-16:1) acyltransferase, ER membrane (EC 2.3.1.158), encoded by KQC41346.1. Reaction included by getModelFromHomology
- diglyceride (1-16:0, 2-16:1) + phosphatidylethanolamine (1-16:1, 2-18:1) ⇌ triglyceride (1-16:0, 2-16:1, 3-18:1) + 1-acylglycerophosphoethanolamine (16:1) in the system. PE (1-16:1, 2-18:1) diacylglycerol (1-16:0, 2-16:1) acyltransferase, ER membrane (EC 2.3.1.158), encoded by KQC41346.1. Reaction included by getModelFromHomology
- diglyceride (1-16:0, 2-16:1) + phosphatidylethanolamine (1-18:0, 2-18:1) ⇌ triglyceride (1-16:0, 2-16:1, 3-18:1) + 1-acylglycerophosphoethanolamine (18:0) in the system. PE (1-18:0, 2-18:1) diacylglycerol (1-16:0, 2-16:1) acyltransferase, ER membrane (EC 2.3.1.158), encoded by KQC41346.1. Reaction included by getModelFromHomology
- diglyceride (1-16:0, 2-16:1) + phosphatidylethanolamine (1-18:1, 2-18:1) ⇌ triglyceride (1-16:0, 2-16:1, 3-18:1) + 1-acylglycerophosphoethanolamine (18:1) in the system. PE (1-18:1, 2-18:1) diacylglycerol (1-16:0, 2-16:1) acyltransferase, ER membrane (EC 2.3.1.158), encoded by KQC41346.1. Reaction included by getModelFromHomology
- diglyceride (1-16:0, 2-16:1) + phosphatidylcholine (1-16:0, 2-18:1) ⇌ triglyceride (1-16:0, 2-16:1, 3-18:1) + 1-acylglycerophosphocholine (16:0) in the system. PC (1-16:0, 2-18:1) diacylglycerol (1-16:0, 2-16:1) acyltransferase, ER membrane (EC 2.3.1.158), encoded by KQC41346.1. Reaction included by getModelFromHomology
- diglyceride (1-16:0, 2-16:1) + phosphatidylcholine (1-16:1, 2-18:1) ⇌ triglyceride (1-16:0, 2-16:1, 3-18:1) + 1-acylglycerophosphocholine (16:1) in the system. PC (1-16:1, 2-18:1) diacylglycerol (1-16:0, 2-16:1) acyltransferase, ER membrane (EC 2.3.1.158), encoded by KQC41346.1. Reaction included by getModelFromHomology
- diglyceride (1-16:0, 2-16:1) + phosphatidylcholine (1-18:0, 2-18:1) ⇌ triglyceride (1-16:0, 2-16:1, 3-18:1) + 1-acylglycerophosphocholine (18:0) in the system. PC (1-18:0, 2-18:1) diacylglycerol (1-16:0, 2-16:1) acyltransferase, ER membrane (EC 2.3.1.158), encoded by KQC41346.1. Reaction included by getModelFromHomology
- diglyceride (1-16:0, 2-16:1) + phosphatidylcholine (1-18:1, 2-18:1) ⇌ triglyceride (1-16:0, 2-16:1, 3-18:1) + 1-acylglycerophosphocholine (18:1) in the system. PC (1-18:1, 2-18:1) diacylglycerol (1-16:0, 2-16:1) acyltransferase, ER membrane (EC 2.3.1.158), encoded by KQC41346.1. Reaction included by getModelFromHomology
- H2O + triglyceride (1-16:0, 2-16:1, 3-18:1) → H+ + oleate + diglyceride (1-16:0, 2-16:1) in the system. TAG lipase (1-16:0, 2-16:1, 3-18:1), lipid particle (EC 3.1.1.-, 3.1.1.3), encoded by KQC41069.1 or KQC42058.1 or KQC42546.1 or KQC45605.1. Reaction included by getModelFromHomology
- H2O + diglyceride (1-16:0, 2-16:1) → H+ + palmitoleate + 1-monoglyceride (16:0) in the system. DAG lipase (1-16:0, 2-16:1), lipid particle (EC 3.1.1.3), encoded by KQC42058.1. Reaction included by getModelFromHomology
- H2O + 1-monoglyceride (16:0) → glycerol + H+ + palmitate in the system. MAG lipase (1-16:0), lipid particle (EC 3.1.1.23), encoded by KQC42716.1. Reaction included by getModelFromHomology
- ATP + glycerol → ADP + glycerol 3-phosphate + H+ in the system. glycerol kinase (EC 2.7.1.30), encoded by KQC43604.1. Reaction included by getModelFromHomology
- glycerol 3-phosphate + H2O → glycerol + phosphate in the system. glycerol-3-phosphatase (EC 3.1.3.21), encoded by KQC43262.1 or KQC43528.1 or KQC43529.1 or KQC44376.1. Reaction included by getModelFromHomology
- glycerol 3-phosphate + palmitoyl-CoA → CoA + 1-acyl-sn-glycerol 3-phosphate (16:0) in the system. glycerol-3-phosphate acyltransferase (16:0), ER membrane (EC 2.3.1.15, 2.3.1.42), encoded by KQC42568.1 or KQC45408.1 or KQC45409.1. Reaction included by getModelFromHomology
- palmitoleoyl-CoA(4-) + 1-acyl-sn-glycerol 3-phosphate (16:0) → CoA + phosphatidate (1-16:0, 2-16:1) in the system. 1-acyl-sn-glycerol-3-phosphate acyltransferase (1-16:0, 2-16:1), ER membrane (EC 2.3.1.23, 2.3.1.51), encoded by KQC40985.1. Reaction included by getModelFromHomology
- oleoyl-CoA + 1-acyl-sn-glycerol 3-phosphate (16:0) → CoA + phosphatidate (1-16:0, 2-18:1) in the system. 1-acyl-sn-glycerol-3-phosphate acyltransferase (1-16:0, 2-18:1), ER membrane (EC 2.3.1.23, 2.3.1.51, 3.1.1.3), encoded by KQC40985.1 or KQC41069.1 or KQC42546.1 or KQC45008.1. Reaction included by getModelFromHomology
- H2O + phosphatidate (1-16:0, 2-18:1) → phosphate + diglyceride (1-16:0, 2-18:1) in the system. PA phosphatase (1-16:0, 2-18:1), ER membrane (EC 3.1.3.-, 3.1.3.4, 3.1.3.81), encoded by KQC41915.1 or KQC44507.1 or KQC44708.1. Reaction included by getModelFromHomology
- palmitoyl-CoA + diglyceride (1-16:0, 2-18:1) → CoA + triglyceride (1-16:0, 2-18:1, 3-16:0) in the system. diacylglycerol acyltransferase (1-16:0, 2-18:1, 3-16:0), ER membrane (EC 2.3.1.20, 2.3.1.22, 2.3.1.26), encoded by KQC40924.1 or KQC41335.1 or KQC45231.1. Reaction included by getModelFromHomology
- H2O + triglyceride (1-16:0, 2-18:1, 3-16:0) → H+ + palmitate + diglyceride (1-16:0, 2-18:1) in the system. TAG lipase (1-16:0, 2-18:1, 3-16:0), lipid particle (EC 3.1.1.-, 3.1.1.3), encoded by KQC41069.1 or KQC42058.1 or KQC42546.1 or KQC45605.1. Reaction included by getModelFromHomology
- palmitoleoyl-CoA(4-) + diglyceride (1-16:0, 2-18:1) → CoA + triglyceride (1-16:0, 2-18:1, 3-16:1) in the system. diacylglycerol acyltransferase (1-16:0, 2-18:1, 3-16:1), ER membrane (EC 2.3.1.20, 2.3.1.22, 2.3.1.26), encoded by KQC40924.1 or KQC41335.1 or KQC45231.1. Reaction included by getModelFromHomology
- diglyceride (1-16:0, 2-18:1) + phosphatidylethanolamine (1-16:0, 2-16:1) ⇌ triglyceride (1-16:0, 2-18:1, 3-16:1) + 1-acylglycerophosphoethanolamine (16:0) in the system. PE (1-16:0, 2-16:1) diacylglycerol (1-16:0, 2-18:1) acyltransferase, ER membrane (EC 2.3.1.158), encoded by KQC41346.1. Reaction included by getModelFromHomology
- diglyceride (1-16:0, 2-18:1) + phosphatidylethanolamine (1-16:1, 2-16:1) ⇌ triglyceride (1-16:0, 2-18:1, 3-16:1) + 1-acylglycerophosphoethanolamine (16:1) in the system. PE (1-16:1, 2-16:1) diacylglycerol (1-16:0, 2-18:1) acyltransferase, ER membrane (EC 2.3.1.158), encoded by KQC41346.1. Reaction included by getModelFromHomology
- diglyceride (1-16:0, 2-18:1) + phosphatidylethanolamine (1-18:0, 2-16:1) ⇌ triglyceride (1-16:0, 2-18:1, 3-16:1) + 1-acylglycerophosphoethanolamine (18:0) in the system. PE (1-18:0, 2-16:1) diacylglycerol (1-16:0, 2-18:1) acyltransferase, ER membrane (EC 2.3.1.158), encoded by KQC41346.1. Reaction included by getModelFromHomology
- diglyceride (1-16:0, 2-18:1) + phosphatidylethanolamine (1-18:1, 2-16:1) ⇌ triglyceride (1-16:0, 2-18:1, 3-16:1) + 1-acylglycerophosphoethanolamine (18:1) in the system. PE (1-18:1, 2-16:1) diacylglycerol (1-16:0, 2-18:1) acyltransferase, ER membrane (EC 2.3.1.158), encoded by KQC41346.1. Reaction included by getModelFromHomology
- diglyceride (1-16:0, 2-18:1) + phosphatidylcholine (1-16:0, 2-16:1) ⇌ triglyceride (1-16:0, 2-18:1, 3-16:1) + 1-acylglycerophosphocholine (16:0) in the system. PC (1-16:0, 2-16:1) diacylglycerol (1-16:0, 2-18:1) acyltransferase, ER membrane (EC 2.3.1.158), encoded by KQC41346.1. Reaction included by getModelFromHomology
- diglyceride (1-16:0, 2-18:1) + phosphatidylcholine (1-16:1, 2-16:1) ⇌ triglyceride (1-16:0, 2-18:1, 3-16:1) + 1-acylglycerophosphocholine (16:1) in the system. PC (1-16:1, 2-16:1) diacylglycerol (1-16:0, 2-18:1) acyltransferase, ER membrane (EC 2.3.1.158), encoded by KQC41346.1. Reaction included by getModelFromHomology
- diglyceride (1-16:0, 2-18:1) + phosphatidylcholine (1-18:0, 2-16:1) ⇌ triglyceride (1-16:0, 2-18:1, 3-16:1) + 1-acylglycerophosphocholine (18:0) in the system. PC (1-18:0, 2-16:1) diacylglycerol (1-16:0, 2-18:1) acyltransferase, ER membrane (EC 2.3.1.158), encoded by KQC41346.1. Reaction included by getModelFromHomology
- diglyceride (1-16:0, 2-18:1) + phosphatidylcholine (1-18:1, 2-16:1) ⇌ triglyceride (1-16:0, 2-18:1, 3-16:1) + 1-acylglycerophosphocholine (18:1) in the system. PC (1-18:1, 2-16:1) diacylglycerol (1-16:0, 2-18:1) acyltransferase, ER membrane (EC 2.3.1.158), encoded by KQC41346.1. Reaction included by getModelFromHomology
- H2O + triglyceride (1-16:0, 2-18:1, 3-16:1) → H+ + palmitoleate + diglyceride (1-16:0, 2-18:1) in the system. TAG lipase (1-16:0, 2-18:1, 3-16:1), lipid particle (EC 3.1.1.-, 3.1.1.3), encoded by KQC41069.1 or KQC42058.1 or KQC42546.1 or KQC45605.1. Reaction included by getModelFromHomology
- stearoyl-CoA + diglyceride (1-16:0, 2-18:1) → CoA + triglyceride (1-16:0, 2-18:1, 3-18:0) in the system. diacylglycerol acyltransferase (1-16:0, 2-18:1, 3-18:0), ER membrane (EC 2.3.1.20, 2.3.1.22, 2.3.1.26), encoded by KQC40924.1 or KQC41335.1 or KQC45231.1. Reaction included by getModelFromHomology
- H2O + triglyceride (1-16:0, 2-18:1, 3-18:0) → H+ + stearate + diglyceride (1-16:0, 2-18:1) in the system. TAG lipase (1-16:0, 2-18:1, 3-18:0), lipid particle (EC 3.1.1.-, 3.1.1.3), encoded by KQC41069.1 or KQC42058.1 or KQC42546.1 or KQC45605.1. Reaction included by getModelFromHomology
- oleoyl-CoA + diglyceride (1-16:0, 2-18:1) → CoA + triglyceride (1-16:0, 2-18:1, 3-18:1) in the system. diacylglycerol acyltransferase (1-16:0, 2-18:1, 3-18:1), ER membrane (EC 2.3.1.20, 2.3.1.22, 2.3.1.26), encoded by KQC40924.1 or KQC41335.1 or KQC45231.1. Reaction included by getModelFromHomology
- diglyceride (1-16:0, 2-18:1) + phosphatidylethanolamine (1-16:0, 2-18:1) ⇌ triglyceride (1-16:0, 2-18:1, 3-18:1) + 1-acylglycerophosphoethanolamine (16:0) in the system. PE (1-16:0, 2-18:1) diacylglycerol (1-16:0, 2-18:1) acyltransferase, ER membrane (EC 2.3.1.158), encoded by KQC41346.1. Reaction included by getModelFromHomology
- diglyceride (1-16:0, 2-18:1) + phosphatidylethanolamine (1-16:1, 2-18:1) ⇌ triglyceride (1-16:0, 2-18:1, 3-18:1) + 1-acylglycerophosphoethanolamine (16:1) in the system. PE (1-16:1, 2-18:1) diacylglycerol (1-16:0, 2-18:1) acyltransferase, ER membrane (EC 2.3.1.158), encoded by KQC41346.1. Reaction included by getModelFromHomology
- diglyceride (1-16:0, 2-18:1) + phosphatidylethanolamine (1-18:0, 2-18:1) ⇌ triglyceride (1-16:0, 2-18:1, 3-18:1) + 1-acylglycerophosphoethanolamine (18:0) in the system. PE (1-18:0, 2-18:1) diacylglycerol (1-16:0, 2-18:1) acyltransferase, ER membrane (EC 2.3.1.158), encoded by KQC41346.1. Reaction included by getModelFromHomology
- diglyceride (1-16:0, 2-18:1) + phosphatidylethanolamine (1-18:1, 2-18:1) ⇌ triglyceride (1-16:0, 2-18:1, 3-18:1) + 1-acylglycerophosphoethanolamine (18:1) in the system. PE (1-18:1, 2-18:1) diacylglycerol (1-16:0, 2-18:1) acyltransferase, ER membrane (EC 2.3.1.158), encoded by KQC41346.1. Reaction included by getModelFromHomology
- diglyceride (1-16:0, 2-18:1) + phosphatidylcholine (1-16:0, 2-18:1) ⇌ triglyceride (1-16:0, 2-18:1, 3-18:1) + 1-acylglycerophosphocholine (16:0) in the system. PC (1-16:0, 2-18:1) diacylglycerol (1-16:0, 2-18:1) acyltransferase, ER membrane (EC 2.3.1.158), encoded by KQC41346.1. Reaction included by getModelFromHomology
- diglyceride (1-16:0, 2-18:1) + phosphatidylcholine (1-16:1, 2-18:1) ⇌ triglyceride (1-16:0, 2-18:1, 3-18:1) + 1-acylglycerophosphocholine (16:1) in the system. PC (1-16:1, 2-18:1) diacylglycerol (1-16:0, 2-18:1) acyltransferase, ER membrane (EC 2.3.1.158), encoded by KQC41346.1. Reaction included by getModelFromHomology
- diglyceride (1-16:0, 2-18:1) + phosphatidylcholine (1-18:0, 2-18:1) ⇌ triglyceride (1-16:0, 2-18:1, 3-18:1) + 1-acylglycerophosphocholine (18:0) in the system. PC (1-18:0, 2-18:1) diacylglycerol (1-16:0, 2-18:1) acyltransferase, ER membrane (EC 2.3.1.158), encoded by KQC41346.1. Reaction included by getModelFromHomology
- diglyceride (1-16:0, 2-18:1) + phosphatidylcholine (1-18:1, 2-18:1) ⇌ triglyceride (1-16:0, 2-18:1, 3-18:1) + 1-acylglycerophosphocholine (18:1) in the system. PC (1-18:1, 2-18:1) diacylglycerol (1-16:0, 2-18:1) acyltransferase, ER membrane (EC 2.3.1.158), encoded by KQC41346.1. Reaction included by getModelFromHomology
- H2O + triglyceride (1-16:0, 2-18:1, 3-18:1) → H+ + oleate + diglyceride (1-16:0, 2-18:1) in the system. TAG lipase (1-16:0, 2-18:1, 3-18:1), lipid particle (EC 3.1.1.-, 3.1.1.3), encoded by KQC41069.1 or KQC42058.1 or KQC42546.1 or KQC45605.1. Reaction included by getModelFromHomology
- H2O + diglyceride (1-16:0, 2-18:1) → H+ + oleate + 1-monoglyceride (16:0) in the system. DAG lipase (1-16:0, 2-18:1), lipid particle (EC 3.1.1.3), encoded by KQC42058.1 or KQC44918.1. Reaction included by getModelFromHomology
- diglyceride (1-16:1, 2-16:1) + phosphatidylcholine (1-18:1, 2-16:1) ⇌ triglyceride (1-16:1, 2-16:1, 3-16:1) + 1-acylglycerophosphocholine (18:1) in the system. PC (1-18:1, 2-16:1) diacylglycerol (1-16:1, 2-16:1) acyltransferase, ER membrane (EC 2.3.1.158), encoded by KQC41346.1. Reaction included by getModelFromHomology
- diglyceride (1-16:1, 2-16:1) + phosphatidylethanolamine (1-16:0, 2-16:1) ⇌ triglyceride (1-16:1, 2-16:1, 3-16:1) + 1-acylglycerophosphoethanolamine (16:0) in the system. PE (1-16:0, 2-16:1) diacylglycerol (1-16:1, 2-16:1) acyltransferase, ER membrane (EC 2.3.1.158), encoded by KQC41346.1. Reaction included by getModelFromHomology
- diglyceride (1-16:1, 2-16:1) + phosphatidylethanolamine (1-16:1, 2-16:1) ⇌ triglyceride (1-16:1, 2-16:1, 3-16:1) + 1-acylglycerophosphoethanolamine (16:1) in the system. PE (1-16:1, 2-16:1) diacylglycerol (1-16:1, 2-16:1) acyltransferase, ER membrane (EC 2.3.1.158), encoded by KQC41346.1. Reaction included by getModelFromHomology
- diglyceride (1-16:1, 2-16:1) + phosphatidylethanolamine (1-18:0, 2-16:1) ⇌ triglyceride (1-16:1, 2-16:1, 3-16:1) + 1-acylglycerophosphoethanolamine (18:0) in the system. PE (1-18:0, 2-16:1) diacylglycerol (1-16:1, 2-16:1) acyltransferase, ER membrane (EC 2.3.1.158), encoded by KQC41346.1. Reaction included by getModelFromHomology
- diglyceride (1-16:1, 2-16:1) + phosphatidylethanolamine (1-18:1, 2-16:1) ⇌ triglyceride (1-16:1, 2-16:1, 3-16:1) + 1-acylglycerophosphoethanolamine (18:1) in the system. PE (1-18:1, 2-16:1) diacylglycerol (1-16:1, 2-16:1) acyltransferase, ER membrane (EC 2.3.1.158), encoded by KQC41346.1. Reaction included by getModelFromHomology
- diglyceride (1-16:1, 2-16:1) + phosphatidylcholine (1-16:0, 2-16:1) ⇌ triglyceride (1-16:1, 2-16:1, 3-16:1) + 1-acylglycerophosphocholine (16:0) in the system. PC (1-16:0, 2-16:1) diacylglycerol (1-16:1, 2-16:1) acyltransferase, ER membrane (EC 2.3.1.158), encoded by KQC41346.1. Reaction included by getModelFromHomology
- diglyceride (1-16:1, 2-16:1) + phosphatidylcholine (1-16:1, 2-16:1) ⇌ triglyceride (1-16:1, 2-16:1, 3-16:1) + 1-acylglycerophosphocholine (16:1) in the system. PC (1-16:1, 2-16:1) diacylglycerol (1-16:1, 2-16:1) acyltransferase, ER membrane (EC 2.3.1.158), encoded by KQC41346.1. Reaction included by getModelFromHomology
- diglyceride (1-16:1, 2-16:1) + phosphatidylcholine (1-18:0, 2-16:1) ⇌ triglyceride (1-16:1, 2-16:1, 3-16:1) + 1-acylglycerophosphocholine (18:0) in the system. PC (1-18:0, 2-16:1) diacylglycerol (1-16:1, 2-16:1) acyltransferase, ER membrane (EC 2.3.1.158), encoded by KQC41346.1. Reaction included by getModelFromHomology
- H2O + triglyceride (1-16:1, 2-16:1, 3-16:1) → H+ + palmitoleate + diglyceride (1-16:1, 2-16:1) in the system. TAG lipase (1-16:1, 2-16:1, 3-16:1), lipid particle (EC 3.1.1.-, 3.1.1.3), encoded by KQC41069.1 or KQC42058.1 or KQC42546.1 or KQC45605.1. Reaction included by getModelFromHomology
- palmitoyl-CoA + diglyceride (1-16:1, 2-16:1) → CoA + triglyceride (1-16:1, 2-16:1, 3-16:0) in the system. diacylglycerol acyltransferase (1-16:1, 2-16:1, 3-16:0), ER membrane (EC 2.3.1.20, 2.3.1.22, 2.3.1.26), encoded by KQC40924.1 or KQC41335.1 or KQC45231.1. Reaction included by getModelFromHomology
- H2O + triglyceride (1-16:1, 2-16:1, 3-16:0) → H+ + palmitate + diglyceride (1-16:1, 2-16:1) in the system. TAG lipase (1-16:1, 2-16:1, 3-16:0), lipid particle (EC 3.1.1.-, 3.1.1.3), encoded by KQC41069.1 or KQC42058.1 or KQC42546.1 or KQC45605.1. Reaction included by getModelFromHomology
- palmitoleoyl-CoA(4-) + diglyceride (1-16:1, 2-16:1) → CoA + triglyceride (1-16:1, 2-16:1, 3-16:1) in the system. diacylglycerol acyltransferase (1-16:1, 2-16:1, 3-16:1), ER membrane (EC 2.3.1.20, 2.3.1.22, 2.3.1.26), encoded by KQC40924.1 or KQC41335.1 or KQC45231.1. Reaction included by getModelFromHomology
- stearoyl-CoA + diglyceride (1-16:1, 2-16:1) → CoA + triglyceride (1-16:1, 2-16:1, 3-18:0) in the system. diacylglycerol acyltransferase (1-16:1, 2-16:1, 3-18:0), ER membrane (EC 2.3.1.20, 2.3.1.22, 2.3.1.26), encoded by KQC40924.1 or KQC41335.1 or KQC45231.1. Reaction included by getModelFromHomology